One subsystem of AGORA2 Acinetobacter baumannii AB TG27335, a genome-scale metabolic model of Acinetobacter baumannii AB TG27335, version 2.01: 13 reactions and 8 genes.

- ATP + Cobinamide + H+ <-> Adenosyl cobinamide + triphosphate(5-) in the cytosol. Cobinamide adenyltransferase (EC 2.5.1.17), no gene assigned.
- Adenosyl cobinamide + ATP -> Adenosyl cobinamide phosphate + ADP + H+ in the cytosol. Adenosyl cobinamide kinase (EC 2.7.1.156), encoded by B783_RS0109210.
- Adenosyl cobinamide phosphate + GTP + H+ -> Adenosine-GDP-cobinamide + Diphosphate in the cytosol. Adenosyl cobinamide phosphate guanyltransferase (EC 2.7.1.156), encoded by 1221286.3.1738_35.peg.
- Adenosine-GDP-cobinamide + N1-(alpha-D-ribosyl)-5,6-dimethylbenzimidazole -> Adenosylcobalamin + GMP + H+ in the cytosol. Adenosylcobalamin 5-phosphate synthase (EC 3.1.3.73), encoded by 1221286.3.1742_38.peg.
- Adenosyl cobinamide + GTP -> Adenosyl cobinamide phosphate + GDP + H+ in the cytosol. Adenosyl cobinamide kinase (GTP) (EC 2.7.1.156), encoded by B783_RS0109210.
- 2 S-Adenosyl-L-methionine + Coproporphyrinogen III -> 2 CO2 + 2 5-Deoxyadenosine + 2 L-methionine + Protoporphyrinogen IX in the cytosol. Oxygen Independent coproporphyrinogen-III oxidase (EC 1.3.99.22), no gene assigned.
- 3 Fumarate + Protoporphyrinogen IX -> Protoporphyrin + 3 Succinate in the cytosol. protoporphyrinogen oxidase (anaerobic) (EC 1.3.3.4), no gene assigned.
- ATP + Cob(I)yrinate a,c diamide + H+ -> Adenosyl cobyrinate diamide + triphosphate(5-) in the cytosol. cob(I)yrinic acid a,c-diamide adenosyltransferase (EC 2.5.1.17), encoded by 1221286.3.3804_30.peg.
- N1-(5-Phospho-alpha-D-ribosyl)-5,6-dimethylbenzimidazole + H2O -> phosphate + N1-(alpha-D-ribosyl)-5,6-dimethylbenzimidazole in the cytosol. alpha-ribazole 5-phosphate phosphatase (EC 3.1.3.-), encoded by B783_RS0109220 or B783_RS0116110.
- S-Adenosyl-L-methionine + Uroporphyrinogen III <-> S-Adenosyl-L-homocysteine + H+ + Precorrin 1 in the cytosol. S adenosyl L methionine uroporphyrinogen III C methyltransferase, encoded by B783_RS0115545.
- S-Adenosyl-L-methionine + Precorrin 1 <-> S-Adenosyl-L-homocysteine + dihydrosirohydrochlorin in the cytosol. S adenosyl L methionine precorrin 1 C methyltransferase, encoded by B783_RS0115545.
- dihydrosirohydrochlorin + NAD+ -> H+ + NADH + sirohydrochlorin in the cytosol. sirohydrochlorin dehydrogenase (NAD) (EC 1.3.1.76, 2.1.1.107), encoded by 1221286.3.3004_1_2.peg or 1221286.3.3004_1_2.peg.
- Fe2+ + sirohydrochlorin -> 3 H+ + Siroheme in the cytosol. sirohydrochlorin ferrochelatase (EC 2.1.1.107, 1.3.1.76, 4.99.1.4), encoded by B783_RS0115545.

Subsystem: Vitamin B12 metabolism